One subsystem of AGORA2 Staphylococcus aureus M0536, a genome-scale metabolic model of Staphylococcus aureus M0536, version 2.01: 10 reactions and 10 genes.

1. glutamate-1-semialdehyde aminotransferase, EC 5.4.3.8
   L-Glutamate 1-semialdehyde <-> 5-Amino-4-oxopentanoate  (cytosol)
   Genes: U1Q_RS13140 or U1Q_RS12000

2. Porphobilinogen Synthase, EC 4.2.1.24
   2 5-Amino-4-oxopentanoate -> 2 H2O + H+ + Porphobilinogen  (cytosol)
   Genes: U1Q_RS12005

3. Hydroxymethylbilane Synthase, EC 2.5.1.61, 4.3.1.8
   H2O + 4 Porphobilinogen -> Hydroxymethylbilane + 4 Ammonium  (cytosol)
   Genes: U1Q_RS12015

4. Uroporphyrinogen-Iii Synthase, EC 4.2.1.75
   Hydroxymethylbilane -> H2O + Uroporphyrinogen III  (cytosol)
   Genes: U1Q_RS12010

5. Uroporphyrinogen Decarboxylase (Uroporphyrinogen Iii), EC 4.1.1.37
   4 H+ + Uroporphyrinogen III -> 4 CO2 + Coproporphyrinogen III  (cytosol)
   Genes: U1Q_RS12840

6. Coproporphyrinogen Oxidase (O2 Required), EC 1.3.3.3
   Coproporphyrinogen III + 2 H+ + O2 -> 2 CO2 + 2 H2O + Protoporphyrinogen IX  (cytosol)
   Genes: U1Q_RS11605

7. protoporphyrin hydrolase, EC 1.3.3.4
   3 O2 + 2 Protoporphyrinogen IX -> 6 H2O + 2 Protoporphyrin  (cytosol)
   Genes: U1Q_RS12830

8. Ferrochelatase, Cytosol
   Fe2+ + Protoporphyrin -> 2 H+ + Protoheme  (cytosol)
   Genes: U1Q_RS12835

9. Heme O synthase, EC 2.5.1.-
   Farnesyl diphosphate + H2O + Protoheme -> Heme O + Diphosphate  (cytosol)
   Genes: U1Q_RS09300

10. uroporphyrinogen decarboxylase (uroporphyrinogen I), EC 4.1.1.37
   UroporphyrinogenI + 4 H+ -> 4 CO2 + Coproporphyrinogen I  (cytosol)
   Genes: U1Q_RS12840

Genes: U1Q_RS11605, U1Q_RS12835, U1Q_RS13140, U1Q_RS12000, U1Q_RS09300, U1Q_RS12015, U1Q_RS12005, U1Q_RS12830, U1Q_RS12010, U1Q_RS12840

Subsystem: Heme synthesis